One subsystem of 1285.5 (emmamglass/ProbioticsAndWomensHealth), a genome-scale metabolic model of Staphylococcus intermedius: 10 reactions and 11 genes.
The model file names no subsystems; reactions are grouped by the subsystem or pathway that their identifiers have in BiGG, VMH, KEGG or MetaCyc, so a group may be only a fragment of its pathway.
Gene identifiers with a prefix, such as sdp:NCTC12225_01438, appear to be sequence matches in KEGG and can belong to other species.

reaction | equation | compartment | EC | gene rule | PMID
5'-deoxy-5-fluorocytidine aminohydrolase | 5'-Deoxy-5-fluorocytidine + H2O + H+ <=> Doxifluridine + NH3 | cytosol | 3.5.4.5 | sdp:NCTC12225_01438 | -
ATP:5-fluorodeoxyuridine 5'-phosphotransferase | Floxuridine + ATP <=> 5-Fluorodeoxyuridine monophosphate + ADP + H+ | cytosol | 2.7.1.21 | sdt:SPSE_0707 | -
ATP:5-fluorouridine 5'-phosphotransferase | 5-Fluorouridine + ATP <=> 5-Fluorouridine monophosphate + ADP + H+ | cytosol | 2.7.1.48 | ssd:SPSINT_1375 | -
6-Methylthiopurine 5'-Monophosphate Ribonucleotide:Diphosphate Phospho-D-Ribosyltransferase | 6-Methylmercaptopurine + PRPP <=> 6-Methylthioinosine-5'-monophosphate + PPi + H+ | cytosol | 2.4.2.8 | sdp:NCTC12225_02504 | -
6-Thioinosine 5'-Monophosphate:Diphosphate Phospho-D-Ribosyltransferase | Mercaptopurine + PRPP <=> 6-Thioinosine 5'-monophosphate + PPi + H+ | cytosol | 2.4.2.8 | sdp:NCTC12225_02504 | -
6-thioinosine 5'-monophosphate:NAD+ oxidoreductase | 6-Thioinosine 5'-monophosphate + H2O + NAD <=> 6-Thioxanthine 5'-monophosphate + NADH + H+ | cytosol | 1.1.1.205 | sdp:NCTC12225_02644 or prd:F7984_00070 or nfn:NFRAN_0763 | -
6-Thioxanthine 5'-Monophosphate:L-Glutamine Amido-Ligase (Amp-Forming) | 6-Thioxanthine 5'-monophosphate + H2O + ATP + L-Glutamine <=> 6-Thioguanosine monophosphate + PPi + AMP + L-Glutamate + 3 H+ | cytosol | 6.3.5.2 | lsz:JCM16776_0247 or sdp:NCTC12225_02643 | -
6-Thioguanosine Monophosphate:Diphosphate Phospho-D-Ribosyltransferase | Thioguanine + PRPP <=> PPi + H+ + 6-Thioguanosine monophosphate | cytosol | 2.4.2.8 | sdp:NCTC12225_02504 | -
acetyl-CoA:acetylhydrazine N-acetyltransferase | Acetylhydrazine + Acetyl-CoA => Diacetylhydrazine + CoA | cytosol | 2.3.1.5 | palb:EJC50_24400 or pchi:PC41400_16340 | -
acetyl-CoA: isoniazid N-acetyltransferase | Isoniazid + Acetyl-CoA => N-Acetylisoniazid + CoA | cytosol | 2.3.1.5 | palb:EJC50_24400 or pchi:PC41400_16340 | -

Subsystem: Drug metabolism - other enzymes